One subsystem of Path2Models BMID000000140372, a genome-scale metabolic model of Cryptococcus neoformans var. neoformans serotype D (strain JEC21 / ATCC MYA-565): 22 reactions and 9 genes.
The model assigns no subsystems; reactions are grouped by the KEGG pathway of their KEGG reaction, so a group may be only a fragment of its pathway. Arrows are two-way because the pipeline did not curate directions.

- 3-hydroxy-3-methyl-2-oxobutanoate ⇌ 2-acetyllactate in the intracellular. 2-Acetolactate methylmutase (EC 1.1.1.86, 5.4.99.3), encoded by CNF02480.
- H(+) + 2 pyruvate ⇌ CO(2) + 2-acetyllactate in the intracellular. pyruvate:pyruvate acetaldehydetransferase (decarboxylating) (EC 2.2.1.6, 4.1.3.18), encoded by CNA02570 or CNN01460.
- NADH(2-) + CO(2) + 2-oxobutanoate ⇌ D-erythro-3-methylmalate(2-) + NAD(+) in the intracellular. (2R,3S)-3-methylmalate:NAD+ oxidoreductase (EC 1.1.1.85, 1.1.1.n5), encoded by CNA04310.
- H(+) + NADH(2-) + (2S)-2-isopropyl-3-oxosuccinate(2-) ⇌ NAD(+) + (2R,3S)-3-isopropylmalate(2-) in the intracellular. 3-Isopropylmalate:NAD+ oxidoreductase (EC 1.1.1.85), encoded by CNA04310.
- (2R,3S)-3-isopropylmalate(2-) ⇌ 2-isopropylmaleate(2-) + H2O in the intracellular. 3-Isopropylmalate hydro-lyase (EC 4.2.1.33), encoded by CNA02270.
- (2S)-2-isopropylmalate(2-) ⇌ 2-isopropylmaleate(2-) + H2O in the intracellular. 2-Isopropylmalate hydro-lyase (EC 4.2.1.33), encoded by CNA02270.
- H(+) + NADH(2-) + NH4(+) + 4-methyl-2-oxopentanoate ⇌ L-leucine zwitterion + H2O + NAD(+) in the intracellular. L-leucine:NAD+ oxidoreductase (deaminating) (EC 1.4.1.9), encoded by CNN00980.
- 4-methyl-2-oxopentanoate + L-glutamate ⇌ L-leucine zwitterion + 2-oxoglutarate in the intracellular. L-Leucine:2-oxoglutarate aminotransferase (EC 2.6.1.42, 2.6.1.6, 2.6.1.67), encoded by CNN00980.
- 3-methyl-2-oxobutanoate + L-glutamate ⇌ L-valine zwitterion + 2-oxoglutarate in the intracellular. L-Valine:2-oxoglutarate aminotransferase (EC 2.6.1.42, 2.6.1.6), encoded by CNN00980.
- 2-oxoglutarate + L-isoleucine zwitterion ⇌ (S)-3-methyl-2-oxovalerate + L-glutamate in the intracellular. L-Isoleucine:2-oxoglutarate aminotransferase (EC 2.6.1.42, 2.6.1.67), encoded by CNN00980.
- H2O + (S)-3-methyl-2-oxovalerate ⇌ (2R,3R)-2,3-dihydroxy-3-methylpentanoate in the intracellular. (R)-2,3-Dihydroxy-3-methylpentanoate hydro-lyase (EC 4.2.1.9), encoded by CNH01530.
- H(+) + (R)-3-hydroxy-3-methyl-2-oxopentanoate + NADPH ⇌ (2R,3R)-2,3-dihydroxy-3-methylpentanoate + NADP(+) in the intracellular. (R)-2,3-Dihydroxy-3-methylpentanoate:NADP+ oxidoreductase (isomerizing) (EC 1.1.1.86), encoded by CNF02480.
- H(+) + 3-hydroxy-3-methyl-2-oxobutanoate + NADPH ⇌ NADP(+) + 2,3-dihydroxy-3-methylbutanoate in the intracellular. (R)-2,3-Dihydroxy-3-methylbutanoate:NADP+ oxidoreductase (isomerizing) (EC 1.1.1.86), encoded by CNF02480.
- 2,3-dihydroxy-3-methylbutanoate ⇌ H2O + 3-methyl-2-oxobutanoate in the intracellular. 2,3-Dihydroxy-3-methylbutanoate hydro-lyase (EC 4.2.1.9), encoded by CNH01530.
- H2O + acetyl-CoA(4-) + 3-methyl-2-oxobutanoate ⇌ H(+) + CoA + (2S)-2-isopropylmalate(2-) in the intracellular. acetyl-CoA:3-methyl-2-oxobutanoate C-acetyltransferase (thioester-hydrolysing, carboxymethyl-forming) (EC 2.3.3.13, 4.1.3.12), encoded by CNH01520.
- 3-methyl-2-oxobutanoate + L-alanine zwitterion ⇌ L-valine zwitterion + pyruvate in the intracellular. L-Valine:pyruvate aminotransferase (EC 2.6.1.66), encoded by CNN00980.
- H(+) + 2-oxobutanoate + pyruvate ⇌ (S)-2-hydroxy-2-ethyl-3-oxobutanoate + CO(2) in the intracellular. pyruvate:2-oxobutanoate acetaldehydetransferase (decarboxylating) (EC 2.2.1.6, 4.1.3.18), encoded by CNA02570 or CNN01460.
- (S)-2-hydroxy-2-ethyl-3-oxobutanoate ⇌ (R)-3-hydroxy-3-methyl-2-oxopentanoate in the intracellular. (S)-2-Aceto-2-hydroxybutanoate:NADP+ oxidoreductase (isomerizing) (EC 1.1.1.86, 5.4.99.3), encoded by CNF02480.
- H(+) + (2S)-2-isopropyl-3-oxosuccinate(2-) ⇌ CO(2) + 4-methyl-2-oxopentanoate in the intracellular. R01652 (EC 1.1.1.85), encoded by CNA04310.
- H(+) + NADH(2-) + NH4(+) + 3-methyl-2-oxobutanoate ⇌ L-valine zwitterion + H2O + NAD(+) in the intracellular. L-Valine:NAD+ oxidoreductase(deaminating) (EC 1.4.1.23, 1.4.1.9), encoded by CNN00980.
- H2O + L-isoleucine zwitterion + NAD(+) ⇌ H(+) + NADH(2-) + NH4(+) + (S)-3-methyl-2-oxovalerate in the intracellular. L-Isoleucine:NAD+ oxidoreductase(deaminating) (EC 1.4.1.9), encoded by CNN00980.
- NH4(+) + 2-oxobutanoate ⇌ L-threonine zwitterion in the intracellular. L-threonine ammonia-lyase (2-oxobutanoate-forming) (EC 4.3.1.19), encoded by CNK01420.

Subsystem: Valine, leucine and isoleucine biosynthesis